Alanine and Aspartate Metabolism in Prevotella nigrescens ATCC 33563
Subsystem of EMBL GEMs Prevotella nigrescens ATCC 33563, a genome-scale metabolic model of Prevotella nigrescens ATCC 33563. It holds 6 reactions and 6 genes.
The model file names no subsystems; reactions are grouped by the subsystem or pathway that their identifiers have in BiGG, VMH, KEGG or MetaCyc, so a group may be only a fragment of its pathway.

1. Alanine racemase, EC 5.1.1.1
   L-Alanine ⇌ D-Alanine  (cytosol)
   Genes: J5A59_RS06755

2. L-asparaginase, EC 3.5.1.38
   L-Asparagine + H2O → L-Aspartate + Ammonium  (periplasm)
   Genes: WP_004363738.1 or J5A59_RS07370

3. E L-alanine-alpha-keto acid aminotransferase, EC 2.6.1.12
   L-Alanine + Oxaloacetate ⇌ L-Aspartate + Pyruvate  (cytosol)
   Genes: WP_004366749.1

4. Asparagine synthase (glutamine-hydrolysing), EC 6.3.5.4
   L-Aspartate + ATP + L-Glutamine + H2O → AMP + L-Asparagine + L-Glutamate + H+ + Diphosphate  (cytosol)
   Genes: WP_004365677.1

5. L-asparaginase, EC 3.5.1.38
   L-Asparagine + H2O → L-Aspartate + Ammonium  (cytosol)
   Genes: WP_004363738.1 or J5A59_RS07370

6. L-aspartase, EC 4.3.1.1
   L-Aspartate → Fumarate + Ammonium  (cytosol)
   Genes: WP_004363978.1